NAD salvage pathway I (PNC VI cycle) in an organism or community that the file does not name
Subsystem of R_bromii_L263 (cumbof/muODE), a genome-scale metabolic model of an organism or community that the file does not name. It holds 6 reactions and 2 genes.

reaction | equation | compartment | EC | gene rule | PMID
ATP:nicotinamide-nucleotide adenylyltransferase | ATP + Nicotinamide ribonucleotide <=> PPi + NAD | cytosol | 2.7.7.18 | - | -
Nicotinate D-ribonucleotide:diphosphate phosphoribosyltransferase | PRPP + Niacin => PPi + Nicotinate ribonucleotide | cytosol | 6.3.4.21 | NZ_DS480325_1_37 | -
ATP:nicotinamide-nucleotide adenylyltransferase | ATP + Nicotinate ribonucleotide <=> PPi + Deamido-NAD | cytosol | 2.7.7.18 | - | -
deamido-NAD+:ammonia ligase (AMP-forming) | ATP + NH3 + Deamido-NAD => PPi + 2 H+ + NAD + AMP | cytosol | 6.3.5.1 | NZ_DS480322_1_93 | -
Deamido-NAD+:L-glutamine amido-ligase (AMP-forming) | H2O + ATP + L-Glutamine + Deamido-NAD => PPi + 2 H+ + NAD + L-Glutamate + AMP | cytosol | 6.3.5.1 | NZ_DS480322_1_93 | -
nicotinic acid mononucleotide pyrophosphorylase | H2O + ATP + PRPP + Niacin => PPi + Phosphate + H+ + ADP + Nicotinate ribonucleotide | cytosol | 6.3.4.21 | NZ_DS480325_1_37 | -

Genes: NZ_DS480322_1_93, NZ_DS480325_1_37